A KEGG organism pathway
Organism: Burkholderia mallei 2000031063 (Prokaryotes > Bacteria > Betaproteobacteria > Burkholderia)
The steps and any description are KEGG's general ones. This genome's genes are matched to them by orthology.

## Reactions
di-trans,poly-cis-Undecaprenyl diphosphate => di-trans,poly-cis-Undecaprenyl phosphate. di-trans,poly-cis-Undecaprenyl diphosphate + H2O <=> di-trans,poly-cis-Undecaprenyl phosphate + Orthophosphate (R05627, EC 3.6.1.27). Catalysed by undecaprenyl-diphosphatase: DM57_945; undecaprenyl-diphosphatase: DM57_05110.

Name of this pathway: Teichoic acid biosynthesis - Burkholderia mallei 2000031063
KEGG pathway bmai00552
Class: Metabolism > Glycan biosynthesis and metabolism

Teichoic acids (TAs) are a class of cell surface glycopolymers found in the cell wall of Gram-positive bacteria. They are anionic polymers consisting of glycerol phosphate (GroP) or ribitol phosphate (RboP) repeat units linked by phosphodiester bonds. There are two types of teichoic acids: wall teichoic acid (WTA), which is attached to peptidoglycan by a disaccharide linkage unit, and lipoteichoic acid (LTA), which is attached to the plasma membrane by the Glc-DAG anchor. The repat units of both WTA and LTA may further be modified by glycosyl residues and/or D-alanine esters, generating structural variations.
